Pseudomonas_E_iridis_S37_bc32__testmultiplegenomes_RAST_fbamodel_SEED_model (TheMEMOLab/SalmonMicrobialGenomeAtlas_SMGA): Pyruvate metabolism
Organism: an organism or community that the file does not name
10 reactions and 12 genes.
The model file names no subsystems; reactions are grouped by the subsystem or pathway that their identifiers have in BiGG, VMH, KEGG or MetaCyc, so a group may be only a fragment of its pathway.

- H2O + (R)-S-Lactoylglutathione → GSH + H+ + D-Lactate in the cytosol_0. S Lactoylglutathione hydrolase (EC 3.1.2.6), encoded by Pseudomonas_E_iridis_S37_bc32__testmultiplegenomes.RAST.CDS.2522.
- (R)-S-Lactoylglutathione ⇌ GSH + 2-Oxopropanal in the cytosol_0. S Lactoylglutathione methylglyoxal lyase isomerizing (EC 4.4.1.5), encoded by Pseudomonas_E_iridis_S37_bc32__testmultiplegenomes.RAST.CDS.1867.
- NAD + D-Lactaldehyde ⇌ NADH + H+ + 2-Oxopropanal in the cytosol_0. Lactaldehyde NAD plus oxidoreductase (EC 1.1.1.21, 1.1.1.78, 1.1.1.79), encoded by Pseudomonas_E_iridis_S37_bc32__testmultiplegenomes.RAST.CDS.3984 or Pseudomonas_E_iridis_S37_bc32__testmultiplegenomes.RAST.CDS.3984.
- NAD + D-Lactate ⇌ NADH + Pyruvate + H+ in the cytosol_0. Lactate NAD plus oxidoreductase (EC 1.1.1.28), encoded by Pseudomonas_E_iridis_S37_bc32__testmultiplegenomes.RAST.CDS.745.
- H2O + ATP + Pyruvate → Phosphate + AMP + Phosphoenolpyruvate + 3 H+ in the cytosol_0. ATP:pyruvate,water phosphotransferase (EC 2.7.9.2), encoded by Pseudomonas_E_iridis_S37_bc32__testmultiplegenomes.RAST.CDS.3115.
- Phosphate + Oxaloacetate + H+ ⇌ H2O + CO2 + Phosphoenolpyruvate in the cytosol_0. phosphate oxaloacetate carboxy lyase adding phosphatephosphoenolpyruvate forming (EC 4.1.1.31), encoded by Pseudomonas_E_iridis_S37_bc32__testmultiplegenomes.RAST.CDS.3840.
- H2O + Acetyl-CoA + Glyoxalate → CoA + H+ + L-Malate in the cytosol_0. acetyl CoA glyoxylate C acetyltransferase thioester hydrolysing carboxymethyl forming (EC 2.3.3.9, 4.1.3.2), encoded by Pseudomonas_E_iridis_S37_bc32__testmultiplegenomes.RAST.CDS.5538.
- FAD + H+ + L-Malate ⇌ Oxaloacetate + FADH2 in the cytosol_0. (S)-Malate:(acceptor) oxidoreductase (EC 1.1.5.4), encoded by Pseudomonas_E_iridis_S37_bc32__testmultiplegenomes.RAST.CDS.200 or Pseudomonas_E_iridis_S37_bc32__testmultiplegenomes.RAST.CDS.1473.
- NADP + L-Malate → NADPH + CO2 + Pyruvate in the cytosol_0. (S)-Malate:NADP+ oxidoreductase(oxaloacetate-decarboxylating) (EC 1.1.1.40), encoded by Pseudomonas_E_iridis_S37_bc32__testmultiplegenomes.RAST.CDS.4536.
- H2O + NAD + L-Lactaldehyde ⇌ NADH + 2 H+ + L-Lactate in the cytosol_0. (S)-lactaldehyde:NAD+ oxidoreductase (EC 1.2.1.-, 1.2.1.21, 1.2.1.22), encoded by Pseudomonas_E_iridis_S37_bc32__testmultiplegenomes.RAST.CDS.1616 or Pseudomonas_E_iridis_S37_bc32__testmultiplegenomes.RAST.CDS.4364.

Genes: Pseudomonas_E_iridis_S37_bc32__testmultiplegenomes.RAST.CDS.200, Pseudomonas_E_iridis_S37_bc32__testmultiplegenomes.RAST.CDS.1473, Pseudomonas_E_iridis_S37_bc32__testmultiplegenomes.RAST.CDS.3115, Pseudomonas_E_iridis_S37_bc32__testmultiplegenomes.RAST.CDS.3840, Pseudomonas_E_iridis_S37_bc32__testmultiplegenomes.RAST.CDS.745, Pseudomonas_E_iridis_S37_bc32__testmultiplegenomes.RAST.CDS.4536, Pseudomonas_E_iridis_S37_bc32__testmultiplegenomes.RAST.CDS.2522, Pseudomonas_E_iridis_S37_bc32__testmultiplegenomes.RAST.CDS.5538, Pseudomonas_E_iridis_S37_bc32__testmultiplegenomes.RAST.CDS.1867, Pseudomonas_E_iridis_S37_bc32__testmultiplegenomes.RAST.CDS.3984, Pseudomonas_E_iridis_S37_bc32__testmultiplegenomes.RAST.CDS.1616, Pseudomonas_E_iridis_S37_bc32__testmultiplegenomes.RAST.CDS.4364